Path2Models BMID000000140377: Polyketide sugar unit biosynthesis
Organism: Sulfurospirillum deleyianum (strain ATCC 51133 / DSM 6946 / 5175)
5 reactions and 11 genes.
The model assigns no subsystems; reactions are grouped by the KEGG pathway of their KEGG reaction, so a group may be only a fragment of its pathway. Arrows are two-way because the pipeline did not curate directions.

1. dTDP-4-dehydro-6-deoxy-D-glucose 3,5-epimerase, EC 5.1.3.13
   dTDP-4-dehydro-6-deoxy-L-mannose(2-) <=> dTDP-4-dehydro-6-deoxy-alpha-D-glucose  (intracellular)
   Genes: Sdel_1770 or MetaCyc_GHVA_1813_MONOMER

2. dTDPglucose 4,6-hydro-lyase, EC 4.2.1.46
   H2O + dTDP-4-dehydro-6-deoxy-alpha-D-glucose <=> dTDP-alpha-D-glucose  (intracellular)
   Genes: Sdel_1785 or Sdel_1797 or MetaCyc_GHVA_1828_MONOMER or MetaCyc_GHVA_1840_MONOMER

3. dTTP:alpha-D-glucose-1-phosphate thymidylyltransferase, EC 2.7.7.24, 2.7.7.33
   H(+) + diphosphate(3-) + dTDP-alpha-D-glucose <=> H(+) + dTTP(3-) + alpha-D-glucose 1-phosphate(2-)  (intracellular)
   Genes: Sdel_1786 or Sdel_1798 or MetaCyc_GHVA_1829_MONOMER or MetaCyc_GHVA_1841_MONOMER

4. dTDP-4-amino-4,6-dideoxy-D-glucose:2-oxoglutarate aminotransferase, EC 2.6.1.33, 2.6.1.59
   dTDP-4-amino-4,6-dideoxy-D-glucose(1-) + 2-oxoglutarate <=> dTDP-4-dehydro-6-deoxy-alpha-D-glucose + L-glutamate  (intracellular)
   Genes: MetaCyc_GHVA_310_MONOMER

5. dTDP-6-deoxy-L-talose:NADP+ 4-oxidoreductase, EC 1.1.1.133, 1.1.1.134
   H(+) + dTDP-4-dehydro-6-deoxy-L-mannose(2-) + NADPH <=> NADP(+) + dTDP-6-deoxy-beta-L-mannose  (intracellular)